iMM1415 (opencobra/m_model_collection): Nucleotides
Organism: Mus musculus
94 reactions and 35 genes.
The model file names no subsystems; reactions are grouped by the subsystem or pathway that their identifiers have in BiGG, VMH, KEGG or MetaCyc, so a group may be only a fragment of its pathway.

reaction | equation | compartment | EC | gene rule | PMID
ADK3m: Adentylate kinase  GTP | GTP C10H12N5O14P3 + AMP C10H12N5O7P ⇌ GDP C10H12N5O11P2 + ADP C10H12N5O10P2 | mitochondria | 2.7.4.10, 2.7.4.4 | Ak3 | -
ADKd: Adenylate kinase (d form) | DAMP C10H12N5O6P + DATP C10H12N5O12P3 ⇌ 2 DADP C10H12N5O9P2 | cytosol | - | Ak5 or Ak5 | -
CYTK13: Cytidylate kinase (dCMP,dATP) | DCMP C9H12N3O7P + DATP C10H12N5O12P3 ⇌ DCDP C9H12N3O10P2 + DADP C10H12N5O9P2 | cytosol | - | Cmpk1 | -
CYTK8: Cytidylate kinase (CMP,dATP) | CMP C9H12N3O8P + DATP C10H12N5O12P3 ⇌ CDP C9H12N3O11P2 + DADP C10H12N5O9P2 | cytosol | - | Cmpk1 | -
CYTK10: Cytidylate kinase (CMP,dGTP) | DGTP C10H12N5O13P3 + CMP C9H12N3O8P ⇌ CDP C9H12N3O11P2 + DGDP C10H12N5O10P2 | cytosol | - | Cmpk1 | -
CYTK3: Cytidylate kinase (CMP)(GTP) | CMP C9H12N3O8P + GTP C10H12N5O14P3 ⇌ CDP C9H12N3O11P2 + GDP C10H12N5O11P2 | cytosol | - | Ak5 or Ak5 | -
CYTK7: Cytidylate kinase (CMP,UTP) | UTP C9H11N2O15P3 + CMP C9H12N3O8P ⇌ UDP C9H11N2O12P2 + CDP C9H12N3O11P2 | cytosol | - | Cmpk1 | -
CYTK9: Cytidylate kinase (CMP,dCTP) | DCTP C9H12N3O13P3 + CMP C9H12N3O8P ⇌ DCDP C9H12N3O10P2 + CDP C9H12N3O11P2 | cytosol | - | Cmpk1 | -
UMPK2: UMP kinase (CTP) | CTP C9H12N3O14P3 + UMP C9H11N2O9P ⇌ UDP C9H11N2O12P2 + CDP C9H12N3O11P2 | cytosol | - | Cmpk1 | -
CYTK14: Cytidylate kinase (dCMP,UTP) | UTP C9H11N2O15P3 + DCMP C9H12N3O7P ⇌ UDP C9H11N2O12P2 + DCDP C9H12N3O10P2 | cytosol | - | Cmpk1 | -
CYTK11: Cytidylate kinase (dCMP,dGTP) | DGTP C10H12N5O13P3 + DCMP C9H12N3O7P ⇌ DCDP C9H12N3O10P2 + DGDP C10H12N5O10P2 | cytosol | - | Cmpk1 | -
CYTK12: Cytidylate kinase (dCMP,dCTP) | DCTP C9H12N3O13P3 + DCMP C9H12N3O7P ⇌ 2 DCDP C9H12N3O10P2 | cytosol | - | Cmpk1 | -
CYTK4: Cytidylate kinase (dCMP)(GTP) | DCMP C9H12N3O7P + GTP C10H12N5O14P3 ⇌ DCDP C9H12N3O10P2 + GDP C10H12N5O11P2 | cytosol | - | Ak5 or Ak5 | -
NDP6: Nucleoside-diphosphatase (dCDP) | H2O + DCDP C9H12N3O10P2 → Phosphate + H+ + DCMP C9H12N3O7P | cytosol | 3.6.1.12, 3.6.1.6 | - | -
UMPK6: UMP kinase (dCTP) | DCTP C9H12N3O13P3 + UMP C9H11N2O9P ⇌ UDP C9H11N2O12P2 + DCDP C9H12N3O10P2 | cytosol | - | Cmpk1 | -
UMPK3: UMP kinase (UTP) | UTP C9H11N2O15P3 + UMP C9H11N2O9P ⇌ 2 UDP C9H11N2O12P2 | cytosol | - | Cmpk1 | -
UMPK4: UMP kinase (GTP) | UMP C9H11N2O9P + GTP C10H12N5O14P3 ⇌ UDP C9H11N2O12P2 + GDP C10H12N5O11P2 | cytosol | - | Cmpk1 | -
UMPK5: UMP kinase (dATP) | UMP C9H11N2O9P + DATP C10H12N5O12P3 ⇌ UDP C9H11N2O12P2 + DADP C10H12N5O9P2 | cytosol | - | Cmpk1 | -
UMPK7: UMP kinase (dGTP) | UMP C9H11N2O9P + DGTP C10H12N5O13P3 ⇌ UDP C9H11N2O12P2 + DGDP C10H12N5O10P2 | cytosol | - | Cmpk1 | -
ADPGLC: ADPglucose diphosphatase | H2O + ADPglucose C16H23N5O15P2 → 2 H+ + D-Glucose 1-phosphate + AMP C10H12N5O7P | cytosol | 3.6.1.13, 3.6.1.21, 3.6.1.9 | Nudt5 | -
ADPMAN: ADPmannose diphosphatase | H2O + Adenosine-5'-Diphosphate-D-Mannose → 2 H+ + D-Mannose 1-phosphate + AMP C10H12N5O7P | cytosol | 3.6.1.21 | Nudt5 | -
ADPRDPm: ADPribose diphosphatase (mitochondrial) | ADPribose C15H21N5O14P2 + H2O → AMP C10H12N5O7P + 2 H+ + Alpha-D-Ribose 5-phosphate | mitochondria | 3.6.1.13 | Nudt9 or Nudt9 or Nudt9 | -
AMPDA: Adenosine monophosphate deaminase | H2O + H+ + AMP C10H12N5O7P → Ammonium + IMP C10H11N4O8P | cytosol | 3.5.4.17, 3.5.4.6 | Ampd2 or Ampd1 or Ampd2 or Ampd3 or Ampd2 | -
AP4AH1: Ap4A hydrolase, asymmetrically | H2O + P1,P4-Bis(5'-adenosyl) tetraphosphate → 2 H+ + ATP C10H12N5O13P3 + AMP C10H12N5O7P | cytosol | 3.6.1.17, 3.6.1.61 | Nudt2 or Nudt2 or Nudt2 | -
ATPH1e: ATP diphosphohydrolase | ATP C10H12N5O13P3 + 2 H2O → AMP C10H12N5O7P + 2 H+ + 2 Phosphate | extracellular | 3.6.1.5 | Entpd2 or Entpd2 or Entpd1 or Entpd3 or Entpd6 or Entpd5 | -
ATPH2e: ATP diphosphohydrolase | ADP C10H12N5O10P2 + H2O → AMP C10H12N5O7P + H+ + Phosphate | extracellular | 3.1.3, 3.1.3.2, 3.6.1.15 | Entpd2 or Entpd2 or Entpd1 or Entpd3 or Entpd6 or Entpd5 | -
BPNT2: 3'-Phospho-5'-adenylyl sulfate 3'-phosphohydrolase | 3'-Phosphoadenylyl sulfate + H2O → Phosphate + Adenosine 5'-phosphosulfate | cytosol | 3.1.3.7 | Bpnt1 | -
CYTDK2m: Cytidine kinase (ATP), mitochondrial | Cytidine + ATP C10H12N5O13P3 → ADP C10H12N5O10P2 + CMP C9H12N3O8P + H+ | mitochondria | 2.7.1.213, 2.7.1.48 | - | -
CYTK1m: Cytidylate kinase (CMP),mitochondrial | ATP C10H12N5O13P3 + CMP C9H12N3O8P ⇌ ADP C10H12N5O10P2 + CDP C9H12N3O11P2 | mitochondria | 2.7.4.14, 2.7.4.25 | - | -
NDPK3m: ATP:CDP phosphotransferase, mitochondria | ATP C10H12N5O13P3 + CDP C9H12N3O11P2 ⇌ ADP C10H12N5O10P2 + CTP C9H12N3O14P3 | mitochondria | 2.7.4.6 | Nme4 | -
CYTDn: Cytidine deaminase, nuclear | Cytidine + H2O + H+ → Ammonium + Uridine | nucleus | 3.5.4.5 | Aicda | -
CYTK10n: Cytidylate kinase (CMP,dGTP),nuclear | CMP C9H12N3O8P + DGTP C10H12N5O13P3 ⇌ DGDP C10H12N5O10P2 + CDP C9H12N3O11P2 | nucleus | - | Cmpk1 | -
CYTK3n: Cytidylate kinase (dCMP,CTP),nuclear | DCMP C9H12N3O7P + CTP C9H12N3O14P3 ⇌ DCDP C9H12N3O10P2 + CDP C9H12N3O11P2 | nucleus | - | Cmpk1 | -
CYTK5n: Cytidylate kinase (CMP),nuclear | CMP C9H12N3O8P + GTP C10H12N5O14P3 ⇌ GDP C10H12N5O11P2 + CDP C9H12N3O11P2 | nucleus | - | Cmpk1 | -
CYTK6n: Cytidylate kinase (CMP,CTP),nuclear | CMP C9H12N3O8P + CTP C9H12N3O14P3 ⇌ 2 CDP C9H12N3O11P2 | nucleus | - | Cmpk1 | -
CYTK7n: Cytidylate kinase (CMP,UTP),nuclear | CMP C9H12N3O8P + UTP C9H11N2O15P3 ⇌ UDP C9H11N2O12P2 + CDP C9H12N3O11P2 | nucleus | - | Cmpk1 | -
CYTK8n: Cytidylate kinase (CMP,dATP),nuclear | CMP C9H12N3O8P + DATP C10H12N5O12P3 ⇌ DADP C10H12N5O9P2 + CDP C9H12N3O11P2 | nucleus | - | Cmpk1 | -
CYTK9n: Cytidylate kinase (CMP,dCTP),nuclear | CMP C9H12N3O8P + DCTP C9H12N3O13P3 ⇌ DCDP C9H12N3O10P2 + CDP C9H12N3O11P2 | nucleus | - | Cmpk1 | -
UMPK2n: UMP kinase (CTP),nuclear | UMP C9H11N2O9P + CTP C9H12N3O14P3 ⇌ UDP C9H11N2O12P2 + CDP C9H12N3O11P2 | nucleus | - | Cmpk1 | -
CYTK14n: Cytidylate kinase (dCMP,CTP),nuclear | DCMP C9H12N3O7P + UTP C9H11N2O15P3 ⇌ DCDP C9H12N3O10P2 + UDP C9H11N2O12P2 | nucleus | - | Cmpk1 | -
CYTK11n: Cytidylate kinase (dCMP,dGTP),nuclear | DGTP C10H12N5O13P3 + DCMP C9H12N3O7P ⇌ DGDP C10H12N5O10P2 + DCDP C9H12N3O10P2 | nucleus | - | Cmpk1 | -
CYTK12n: Cytidylate kinase (dCMP,dCTP),nuclear | DCMP C9H12N3O7P + DCTP C9H12N3O13P3 ⇌ 2 DCDP C9H12N3O10P2 | nucleus | - | Cmpk1 | -
CYTK13n: Cytidylate kinase (dCMP,dATP),nuclear | DATP C10H12N5O12P3 + DCMP C9H12N3O7P ⇌ DADP C10H12N5O9P2 + DCDP C9H12N3O10P2 | nucleus | - | Cmpk1 | -
UMPK5n: UMP kinase (dATP),nuclear | DATP C10H12N5O12P3 + UMP C9H11N2O9P ⇌ DADP C10H12N5O9P2 + UDP C9H11N2O12P2 | nucleus | - | Cmpk1 | -
DCK2n: Deoxycytidine kinase, nuclear (UTP) | Deoxycytidine + UTP C9H11N2O15P3 ⇌ DCMP C9H12N3O7P + UDP C9H11N2O12P2 + H+ | nucleus | 2.7.1.74 | Dck | -
CYTK2n: Cytidylate kinase (dCMP),nuclear | ATP C10H12N5O13P3 + DCMP C9H12N3O7P ⇌ ADP C10H12N5O10P2 + DCDP C9H12N3O10P2 | nucleus | 2.7.4.13, 2.7.4.14, 2.7.4.25 | Cmpk1 | -
CYTK4n: Cytidylate kinase (dCMP,GTP),nuclear | DCMP C9H12N3O7P + GTP C10H12N5O14P3 ⇌ GDP C10H12N5O11P2 + DCDP C9H12N3O10P2 | nucleus | - | Cmpk1 | -
UMPK6n: UMP kinase (dCTP),nuclear | DCTP C9H12N3O13P3 + UMP C9H11N2O9P ⇌ DCDP C9H12N3O10P2 + UDP C9H11N2O12P2 | nucleus | - | Cmpk1 | -
UMPK3n: UMP kinase (UTP),nuclear | UTP C9H11N2O15P3 + UMP C9H11N2O9P ⇌ 2 UDP C9H11N2O12P2 | nucleus | - | Cmpk1 | -
UMPK4n: UMP kinase (GTP),nuclear | GTP C10H12N5O14P3 + UMP C9H11N2O9P ⇌ GDP C10H12N5O11P2 + UDP C9H11N2O12P2 | nucleus | - | Cmpk1 | -
UMPK7n: UMP kinase (dGTP),nuclear | DGTP C10H12N5O13P3 + UMP C9H11N2O9P ⇌ DGDP C10H12N5O10P2 + UDP C9H11N2O12P2 | nucleus | - | Cmpk1 | -
UMPKn: UMP kinase  nuclear | ATP C10H12N5O13P3 + UMP C9H11N2O9P ⇌ ADP C10H12N5O10P2 + UDP C9H11N2O12P2 | nucleus | 2.7.4.14, 2.7.4.22, 2.7.4.4 | Cmpk1 | -
DCK1n: Deoxycytidine kinase, nuclear (ATP) | ATP C10H12N5O13P3 + Deoxycytidine ⇌ ADP C10H12N5O10P2 + DCMP C9H12N3O7P + H+ | nucleus | 2.7.1.145, 2.7.1.213, 2.7.1.74 | Dck | -
DADAe: Deoxyadenosine deaminase, extracellular | H+ + H2O + dad__2 → Ammonium + Deoxyinosine | extracellular | 3.5.4.4 | Ada | -
DCK1m: Deoxycytidine kinase, mitochondrial (ATP) | Deoxycytidine + ATP C10H12N5O13P3 ⇌ DCMP C9H12N3O7P + ADP C10H12N5O10P2 + H+ | mitochondria | 2.7.1.145, 2.7.1.213, 2.7.1.74 | - | -
DCYTDn: Deoxycytidine deaminase, nuclear | Deoxycytidine + H2O + H+ → Ammonium + Deoxyuridine | nucleus | 3.5.4.5 | Aicda | -
DGNSKm: Deoxyguanosine kinase | Deoxyguanosine + ATP C10H12N5O13P3 → ADP C10H12N5O10P2 + DGMP C10H12N5O7P + H+ | mitochondria | 2.7.1.113, 2.7.1.145, 2.7.1.74 | Dguok or Dguok or Dguok or Dguok or Dguok | -
DGK2m: Deoxyguanylate kinase (dGMP:dATP) (mitochondrial) | DATP C10H12N5O12P3 + DGMP C10H12N5O7P ⇌ DADP C10H12N5O9P2 + DGDP C10H12N5O10P2 | mitochondria | - | - | -
NDPK8m: Nucleoside-diphosphate kinase, mitochondria | DADP C10H12N5O9P2 + ATP C10H12N5O13P3 ⇌ DATP C10H12N5O12P3 + ADP C10H12N5O10P2 | mitochondria | 2.7.4.6 | Nme4 | -
NDPK5m: Nucleoside-diphosphate kinase (ATP:dGDP), mitochondrial | ATP C10H12N5O13P3 + DGDP C10H12N5O10P2 ⇌ ADP C10H12N5O10P2 + DGTP C10H12N5O13P3 | mitochondria | 2.7.4.6 | Nme4 | -
GSNKm: Guanosine kinase (mitochondrial) | ATP C10H12N5O13P3 + Guanosine → ADP C10H12N5O10P2 + H+ + GMP C10H12N5O8P | mitochondria | 2.7.1.73 | - | -
GK1m: Guanylate kinase (GMP:ATP), mitochondrial | ATP C10H12N5O13P3 + GMP C10H12N5O8P ⇌ GDP C10H12N5O11P2 + ADP C10H12N5O10P2 | mitochondria | 2.7.4.8 | - | -
INSKm: Insosine kinase, mitochondrial | ATP C10H12N5O13P3 + Inosine → IMP C10H11N4O8P + ADP C10H12N5O10P2 + H+ | mitochondria | 2.7.1.73 | - | -
NDP10ex: Nucleoside-diphosphatase (IDP), extracellular | IDP C10H11N4O11P2 + H2O → IMP C10H11N4O8P + H+ + Phosphate | extracellular | 3.6.1.5, 3.6.1.6, 3.6.1.64 | Cant1 | -
NDP3ex: Nucleoside-diphosphatase (GDP), extracellular | GDP C10H12N5O11P2 + H2O → GMP C10H12N5O8P + H+ + Phosphate | extracellular | 3.6.1.42, 3.6.1.5, 3.6.1.6 | Cant1 | -
NTD9e: 5'-nucleotidase (GMP), extracellular | H2O + GMP C10H12N5O8P → Guanosine + Phosphate | extracellular | 3.1.3.5 | Nt5e | -
NDP7er: Nucleoside-diphosphatase (UDP), endoplasmic reticulum | H2O + UDP C9H11N2O12P2 → Phosphate + H+ + UMP C9H11N2O9P | endoplasmic reticulum | 3.1.3.2, 3.6.1.5, 3.6.1.6 | - | -
NDP7g: Nucleoside-diphosphatase (UDP), Golgi apparatus | H2O + UDP C9H11N2O12P2 → UMP C9H11N2O9P + Phosphate + H+ | Golgi | 3.1.3.2, 3.6.1.5, 3.6.1.6 | Entpd4 | -
NDP8: Nucleoside-diphosphatase (dUDP) | H2O + DUDP C9H11N2O11P2 → DUMP C9H11N2O8P + Phosphate + H+ | cytosol | 3.6.1.23 | Dtymk | -
NDP8ex: Nucleoside-diphosphatase (UTP), extracellular | UTP C9H11N2O15P3 + H2O → H+ + UDP C9H11N2O12P2 + Phosphate | extracellular | 3.1.3.2, 3.6.1.15, 3.6.1.39 | Cant1 | -
NDP7ex: Nucleoside-diphosphatase (UDP), extracellular | UDP C9H11N2O12P2 + H2O → UMP C9H11N2O9P + H+ + Phosphate | extracellular | 3.1.3.2, 3.6.1.5, 3.6.1.6 | Cant1 | -
NTD2e: 5'-nucleotidase (UMP), extracellular | UMP C9H11N2O9P + H2O → Uridine + Phosphate | extracellular | 3.1.3.5 | Nt5e | -
NDPK10: Nucleoside-diphosphate kinase (ATP dIDP) | ATP C10H12N5O13P3 + DIDP; 2'-deoxyinosine-5'-diphosphate(3-) ⇌ ADP C10H12N5O10P2 + DITP(4-) | cytosol | 2.7.4.6 | Nme3 or (Nme2 and Nme1) or Nme6 or Nme7 or Nme7 or (Nme2 and Nme1) | -
NDPK10m: Nucleoside-diphosphate kinase (ATP:dIDP), mitochondrial | DIDP; 2'-deoxyinosine-5'-diphosphate(3-) + ATP C10H12N5O13P3 ⇌ DITP(4-) + ADP C10H12N5O10P2 | mitochondria | 2.7.4.6 | Nme4 | -
NDPK10n: Nucleoside-diphosphate kinase (ATP:dIDP), nuclear | ATP C10H12N5O13P3 + DIDP; 2'-deoxyinosine-5'-diphosphate(3-) ⇌ ADP C10H12N5O10P2 + DITP(4-) | nucleus | 2.7.4.6 | (Nme2 and Nme1) or (Nme1 and Nme2) | -
NDPK1m: Nucleoside-diphosphate kinase (ATP:GDP), mitochondrial | GDP C10H12N5O11P2 + ATP C10H12N5O13P3 ⇌ GTP C10H12N5O14P3 + ADP C10H12N5O10P2 | mitochondria | 2.7.4.6 | Nme4 | -
NDPK4m: ATP:dTDP phosphotransferase, mitochondria | ATP C10H12N5O13P3 + DTDP C10H13N2O11P2 ⇌ ADP C10H12N5O10P2 + DTTP C10H13N2O14P3 | mitochondria | 2.7.4.6 | Nme4 | -
NDPK7m: ATP:dCDP phosphotransferase, mitochondria | ATP C10H12N5O13P3 + DCDP C9H12N3O10P2 ⇌ ADP C10H12N5O10P2 + DCTP C9H12N3O13P3 | mitochondria | 2.7.4.6 | Nme4 | -
NDPK9m: ATP:IDP phosphotransferase, mitochondria | ATP C10H12N5O13P3 + IDP C10H11N4O11P2 ⇌ ADP C10H12N5O10P2 + ITP C10H11N4O14P3 | mitochondria | 2.7.4.6 | Nme4 | -
NTD1m: 5'-nucleotidase (dUMP),mitochondrial | DUMP C9H11N2O8P + H2O → Deoxyuridine + Phosphate | mitochondria | 3.1.3.5, 3.1.3.89 | Nt5m | -
NTD2m: 5'-nucleotidase (UMP), mitochondrial | UMP C9H11N2O9P + H2O → Uridine + Phosphate | mitochondria | 3.1.3.5 | Nt5m | -
NTD4e: 5'-nucleotidase (CMP), extracellular | CMP C9H12N3O8P + H2O → Cytidine + Phosphate | extracellular | 3.1.3.5, 3.1.3.91 | Nt5e | -
NTD5m: 5'-nucleotidase (dTMP), mitochondrial | DTMP C10H13N2O8P + H2O → Phosphate + Thymidine C10H14N2O5 | mitochondria | 3.1.3.35, 3.1.3.5, 3.1.3.89 | Nt5m | -
NTD7e: 5'-nucleotidase (AMP), extracellular | AMP C10H12N5O7P + H2O → Adenosine + Phosphate | extracellular | 3.1.3.5 | Nt5e | -
ADAe: Adenosine deaminase, extracellular | Adenosine + H+ + H2O → Ammonium + Inosine | extracellular | 3.5.4.4 | Ada | -
NTP3e: Nucleoside-triphosphatase (GTP) | GTP C10H12N5O14P3 + H2O → GDP C10H12N5O11P2 + H+ + Phosphate | extracellular | 3.6.1.15, 3.6.1.5, 3.6.5.1 | Cant1 | -
PDE1g: 3',5'-cyclic-nucleotide phosphodiesterase,Golgi | CAMP C10H11N5O6P + H2O → AMP C10H12N5O7P + H+ | Golgi | 3.1.4.17, 3.1.4.53 | Pde10a | -
PDE4g: 3',5'-cyclic-nucleotide phosphodiesterase, Golgi | 3',5'-Cyclic GMP + H2O → GMP C10H12N5O8P + H+ | Golgi | 3.1.4.17, 3.1.4.35 | Pde10a | -
SADT: Sulfate adenylyltransferase | H+ + ATP C10H12N5O13P3 + Sulfate → Diphosphate + Adenosine 5'-phosphosulfate | cytosol | 2.7.7.4 | Papss2 or Papss1 | -
TRDRm: Thioredoxin reductase  NADPH | Oxidized thioredoxin + Nicotinamide adenine dinucleotide phosphate - reduced + H+ → Nicotinamide adenine dinucleotide phosphate + Reduced thioredoxin | mitochondria | 1.6.4.5, 1.8.1.9 | Txnrd3 or Txnrd2 or Txnrd2 or Txnrd2 | -
UMPKm: UMP kinase (mitochondrial, ATP) | ATP C10H12N5O13P3 + UMP C9H11N2O9P ⇌ ADP C10H12N5O10P2 + UDP C9H11N2O12P2 | mitochondria | 2.7.4.14, 2.7.4.22, 2.7.4.4 | - | -
NDPK2m: ATP:UDP phosphotransferase, mitochondria | ATP C10H12N5O13P3 + UDP C9H11N2O12P2 ⇌ ADP C10H12N5O10P2 + UTP C9H11N2O15P3 | mitochondria | 2.7.4.6 | Nme4 | -
URIDK2m: Uridylate kinase (dUMP), mitochondrial | ATP C10H12N5O13P3 + DUMP C9H11N2O8P ⇌ ADP C10H12N5O10P2 + DUDP C9H11N2O11P2 | mitochondria | 2.7.4.13, 2.7.4.4, 2.7.4.9 | - | -
NDPK6m: ATP:dUDP phosphotransferase, mitochondria | ATP C10H12N5O13P3 + DUDP C9H11N2O11P2 ⇌ ADP C10H12N5O10P2 + DUTP C9H11N2O14P3 | mitochondria | 2.7.4.6 | Nme4 | -